PWY-8187 in an organism or community that the file does not name
Subsystem of MAG4 (Sahak212/metabolic_models), a genome-scale metabolic model of an organism or community that the file does not name. It holds 9 reactions and 3 genes.

reaction | equation | compartment | EC | gene rule | PMID
L-Ornithine:2-oxo-acid aminotransferase | 2-Oxoglutarate + Ornithine ⇌ L-Glutamate + L-Glutamate5-semialdehyde | cytosol | 2.6.1.13 | contig_4_264_1439 | -
L-glutamate 5-semialdehyde dehydratase (spontaneous) | L-Glutamate5-semialdehyde → H2O + H+ + 1-Pyrroline-5-carboxylate | cytosol | - | - | -
L-Proline:NAD+ 5-oxidoreductase | 2 H+ + NADH + 1-Pyrroline-5-carboxylate → NAD + L-Proline | cytosol | 1.5.1.2 | contig_4_403164_402367 | -
proline oxidase | L-Proline + Ubiquinone-8 → H+ + 1-Pyrroline-5-carboxylate + Ubiquinol-8 | cytosol | 1.5.1.2 | contig_4_403164_402367 | -
L-Proline:NADP+ 5-oxidoreductase | 2 H+ + NADPH + 1-Pyrroline-5-carboxylate → NADP + L-Proline | cytosol | 1.5.1.2 | contig_4_403164_402367 | -
L-ornithine:2-oxoglutarate aminotransferase | 2-Oxoglutarate + Ornithine → H2O + H+ + L-Glutamate + 3,4-Dihydro-2H-Pyrrole-2-carboxylate | cytosol | 2.6.1.13 | contig_4_264_1439 | -
Carbamoyl-phosphate:L-ornithine carbamoyltransferase | Carbamoylphosphate + Ornithine ⇌ Phosphate + H+ + Citrulline | cytosol | 2.1.3.3 | contig_6_6023_5118 | -
trans-4-Hydroxy-L-proline:NAD+ 5-oxidoreductase | NAD + trans-4-Hydroxy-L-proline → 2 H+ + NADH + 3-Hydroxy-L-1-pyrroline-5-carboxylate | cytosol | 1.5.1.2 | contig_4_403164_402367 | -
trans-4-Hydroxy-L-proline:NADP+ 5-oxidoreductase | NADP + trans-4-Hydroxy-L-proline → 2 H+ + NADPH + 3-Hydroxy-L-1-pyrroline-5-carboxylate | cytosol | 1.5.1.2 | contig_4_403164_402367 | -

Genes: contig_4_264_1439, contig_4_403164_402367, contig_6_6023_5118